pyruvate fermentation to hexanol (engineered) in an organism or community that the file does not name
Subsystem of GCA_000828055.2 (dienerlab/2026_strain_course), a genome-scale metabolic model of an organism or community that the file does not name. It holds 53 reactions and 13 genes.

- CoA + 3-Oxoadipyl-CoA => Acetyl-CoA + Succinyl-CoA in the cytosol. Succinyl-CoA:acetyl-CoA C-acyltransferase (EC 2.3.1.16, 2.3.1.9), encoded by CP010523_2_1381 or CP010523_2_2150 or CP010523_2_2710 or CP010523_2_2763 or CP010523_2_2782 or CP010523_2_4885 or CP010523_2_843.
- 2 Acetyl-CoA <=> CoA + Acetoacetyl-CoA in the cytosol. Acetyl-CoA:acetyl-CoA C-acetyltransferase (EC 2.3.1.16, 2.3.1.9), encoded by CP010523_2_1381 or CP010523_2_2150 or CP010523_2_2710 or CP010523_2_2763 or CP010523_2_2782 or CP010523_2_4885 or CP010523_2_843.
- NAD + (S)-3-Hydroxybutyryl-CoA <=> H+ + NADH + Acetoacetyl-CoA in the cytosol. (S)-3-Hydroxybutanoyl-CoA:NAD+ oxidoreductase (EC 1.1.1.35), encoded by CP010523_2_1382 or CP010523_2_2784 or CP010523_2_4884.
- Acetyl-CoA + Propionyl-CoA <=> CoA + 2-Methylacetoacetyl-CoA in the cytosol. acetyl-CoA:propanoyl-CoA 2-C-acetyltransferase (EC 2.3.1.16, 2.3.1.9), encoded by CP010523_2_1381 or CP010523_2_2150 or CP010523_2_2710 or CP010523_2_2763 or CP010523_2_2782 or CP010523_2_4885 or CP010523_2_843.
- Acetyl-CoA + Butyryl-CoA <=> CoA + 3-Oxohexanoyl-CoA in the cytosol. butanoyl-CoA:acetyl-CoA C-butanoyltransferase (EC 2.3.1.16, 2.3.1.9), encoded by CP010523_2_1381 or CP010523_2_2150 or CP010523_2_2710 or CP010523_2_2763 or CP010523_2_2782 or CP010523_2_4885 or CP010523_2_843.
- NAD + (S)-Hydroxyhexanoyl-CoA <=> H+ + NADH + 3-Oxohexanoyl-CoA in the cytosol. (S)-Hydroxyhexanoyl-CoA:NAD+ oxidoreductase (EC 1.1.1.35), encoded by CP010523_2_1382 or CP010523_2_2784 or CP010523_2_4884.
- Acetyl-CoA + Octanoyl-CoA <=> CoA + 3-Oxodecanoyl-CoA in the cytosol. Octanoyl-CoA:acetyl-CoA C-acyltransferase (EC 2.3.1.16, 2.3.1.9), encoded by CP010523_2_1381 or CP010523_2_2150 or CP010523_2_2710 or CP010523_2_2763 or CP010523_2_2782 or CP010523_2_4885 or CP010523_2_843.
- NAD + (S)-Hydroxydecanoyl-CoA <=> H+ + NADH + 3-Oxodecanoyl-CoA in the cytosol. (S)-Hydroxydecanoyl-CoA:NAD+ oxidoreductase (EC 1.1.1.35), encoded by CP010523_2_1382 or CP010523_2_2784 or CP010523_2_4884.
- Acetyl-CoA + Myristoyl-CoA <=> CoA + 3-Oxopalmitoyl-CoA in the cytosol. myristoyl-CoA:acetylCoA C-myristoyltransferase (EC 2.3.1.16, 2.3.1.9), encoded by CP010523_2_1381 or CP010523_2_2150 or CP010523_2_2710 or CP010523_2_2763 or CP010523_2_2782 or CP010523_2_4885 or CP010523_2_843.
- NAD + (S)-3-Hydroxyhexadecanoyl-CoA <=> H+ + NADH + 3-Oxopalmitoyl-CoA in the cytosol. (S)-3-Hydroxyhexadecanoyl-CoA:NAD+ oxidoreductase (EC 1.1.1.35), encoded by CP010523_2_1382 or CP010523_2_2784 or CP010523_2_4884.
- Acetyl-CoA + Decanoyl-CoA <=> CoA + 3-Oxododecanoyl-CoA in the cytosol. Decanoyl-CoA:acetyl-CoA C-acyltransferase (EC 2.3.1.16, 2.3.1.9), encoded by CP010523_2_1381 or CP010523_2_2150 or CP010523_2_2710 or CP010523_2_2763 or CP010523_2_2782 or CP010523_2_4885 or CP010523_2_843.
- NAD + (S)-3-Hydroxydodecanoyl-CoA <=> H+ + NADH + 3-Oxododecanoyl-CoA in the cytosol. (S)-3-Hydroxydodecanoyl-CoA:NAD+ oxidoreductase (EC 1.1.1.35), encoded by CP010523_2_1382 or CP010523_2_2784 or CP010523_2_4884.
- Acetyl-CoA + Hexanoyl-CoA <=> CoA + 3-Oxooctanoyl-CoA in the cytosol. Hexanoyl-CoA:acetyl-CoA C-acyltransferase (EC 2.3.1.16, 2.3.1.9), encoded by CP010523_2_1381 or CP010523_2_2150 or CP010523_2_2710 or CP010523_2_2763 or CP010523_2_2782 or CP010523_2_4885 or CP010523_2_843.
- NAD + (S)-Hydroxyoctanoyl-CoA <=> H+ + NADH + 3-Oxooctanoyl-CoA in the cytosol. (S)-Hydroxyoctanoyl-CoA:NAD+ oxidoreductase (EC 1.1.1.35), encoded by CP010523_2_1382 or CP010523_2_2784 or CP010523_2_4884.
- CoA + Benzoyl acetyl-CoA <=> H+ + Acetyl-CoA + Benzoyl-CoA in the cytosol. rxn03796 (EC 2.3.1.16, 2.3.1.9), encoded by CP010523_2_1381 or CP010523_2_2150 or CP010523_2_2710 or CP010523_2_2763 or CP010523_2_2782 or CP010523_2_4885 or CP010523_2_843.
- Acetyl-CoA + Acyl-CoA <=> CoA + 3-Oxoacyl-CoA in the cytosol. Acyl-CoA:acetyl-CoA C-acyltransferase (EC 2.3.1.16, 2.3.1.9), encoded by CP010523_2_1381 or CP010523_2_2150 or CP010523_2_2710 or CP010523_2_2763 or CP010523_2_2782 or CP010523_2_4885 or CP010523_2_843.
- NAD + (S)-3-Hydroxyacyl-CoA <=> H+ + NADH + 3-Oxoacyl-CoA in the cytosol. (3S)-3-Hydroxyacyl-CoA:NAD+ oxidoreductase (EC 1.1.1.35), encoded by CP010523_2_1382 or CP010523_2_2784 or CP010523_2_4884.
- H+ + CO2 + Acetyl-CoA + 2 Reducedferredoxin <=> Pyruvate + CoA + 2 Oxidizedferredoxin in the cytosol. pyruvate ferredoxin oxidoreductase (EC 1.2.7.1), no gene assigned.
- Acetyl-CoA + Lauroyl-CoA <=> CoA + 3-Oxotetradecanoyl-CoA in the cytosol. Lauroyl-CoA:acetyl-CoA C-acyltransferase (EC 2.3.1.16, 2.3.1.9), encoded by CP010523_2_1381 or CP010523_2_2150 or CP010523_2_2710 or CP010523_2_2763 or CP010523_2_2782 or CP010523_2_4885 or CP010523_2_843.
- H+ + NADH + 3-Oxotetradecanoyl-CoA => NAD + (S)-3-Hydroxytetradecanoyl-CoA in the cytosol. (S)-3-Hydroxytetradecanoyl-CoA:NAD+ oxidoreductase (EC 1.1.1.35), encoded by CP010523_2_1382 or CP010523_2_2784 or CP010523_2_4884.
- (S)-3-Hydroxytetradecanoyl-CoA <=> H2O + (2E)-Tetradecenoyl-CoA in the cytosol. (S)-3-Hydroxytetradecanoyl-CoA hydro-lyase (EC 4.2.1.17), encoded by CP010523_2_1382 or CP010523_2_2785 or CP010523_2_2786 or CP010523_2_4884.
- Acetyl-CoA + OPC6-CoA <=> CoA + 3-Oxo-OPC8-CoA in the cytosol. rxn07681 (EC 2.3.1.16, 2.3.1.9), encoded by CP010523_2_1381 or CP010523_2_2150 or CP010523_2_2710 or CP010523_2_2763 or CP010523_2_2782 or CP010523_2_4885 or CP010523_2_843.
- NAD + 3-Hydroxy-OPC8-CoA <=> H+ + NADH + 3-Oxo-OPC8-CoA in the cytosol. rxn07680 (EC 1.1.1.35), encoded by CP010523_2_1382 or CP010523_2_2784 or CP010523_2_4884.
- Acetyl-CoA + OPC4-CoA <=> CoA + 3-Oxo-OPC6-CoA in the cytosol. rxn07685 (EC 2.3.1.16, 2.3.1.9), encoded by CP010523_2_1381 or CP010523_2_2150 or CP010523_2_2710 or CP010523_2_2763 or CP010523_2_2782 or CP010523_2_4885 or CP010523_2_843.
- NAD + 3-Hydroxy-OPC6-CoA <=> H+ + NADH + 3-Oxo-OPC6-CoA in the cytosol. rxn07684 (EC 1.1.1.35), encoded by CP010523_2_1382 or CP010523_2_2784 or CP010523_2_4884.
- Acetyl-CoA + (+)-7-Isojasmonic acid CoA <=> CoA + 3-Oxo-OPC4-CoA in the cytosol. rxn07689 (EC 2.3.1.16, 2.3.1.9), encoded by CP010523_2_1381 or CP010523_2_2150 or CP010523_2_2710 or CP010523_2_2763 or CP010523_2_2782 or CP010523_2_4885 or CP010523_2_843.
- NAD + 3-Hydroxy-OPC4-CoA <=> H+ + NADH + 3-Oxo-OPC4-CoA in the cytosol. rxn07688 (EC 1.1.1.35), encoded by CP010523_2_1382 or CP010523_2_2784 or CP010523_2_4884.
- Acetyl-CoA + (4Z,7Z,10Z,13Z,16Z,19Z)-Docosahexaenoyl-CoA <=> CoA + (6Z,9Z,12Z,15Z,18Z,21Z)-3-Oxotetracosahexa-6,9,12,15,18,21-enoyl-CoA in the cytosol. rxn07727 (EC 2.3.1.16, 2.3.1.9), encoded by CP010523_2_1381 or CP010523_2_2150 or CP010523_2_2710 or CP010523_2_2763 or CP010523_2_2782 or CP010523_2_4885 or CP010523_2_843.
- Acetyl-CoA + (4Z,7Z,10Z,13Z,16Z)-Docosapentaenoyl-CoA <=> CoA + (6Z,9Z,12Z,15Z,18Z)-3-Oxotetracosapenta-6,9,12,15,18-enoyl-CoA in the cytosol. rxn07743 (EC 2.3.1.16, 2.3.1.9), encoded by CP010523_2_1381 or CP010523_2_2150 or CP010523_2_2710 or CP010523_2_2763 or CP010523_2_2782 or CP010523_2_4885 or CP010523_2_843.
- CoA + 7-Methyl-3-oxo-6-octenoyl-CoA <=> Acetyl-CoA + 5-Methylhex-4-enoyl-CoA in the cytosol. 7-methyl-3-oxo-6-octenoyl-CoA:acetyl-CoA C-acyltransferase (EC 2.3.1.16, 2.3.1.9), encoded by CP010523_2_1381 or CP010523_2_2150 or CP010523_2_2710 or CP010523_2_2763 or CP010523_2_2782 or CP010523_2_4885 or CP010523_2_843.
- CoA + 5-Methyl-3-oxo-4-hexenoyl-CoA <=> H+ + Acetyl-CoA + Dimethylacryloyl-CoA in the cytosol. 3-methylcrotonyl-CoA:acetyl-CoA C-acyltransferase (EC 2.3.1.16, 2.3.1.9), encoded by CP010523_2_1381 or CP010523_2_2150 or CP010523_2_2710 or CP010523_2_2763 or CP010523_2_2782 or CP010523_2_4885 or CP010523_2_843.
- (S)-3-Hydroxybutyryl-CoA <=> H2O + Crotonyl-CoA in the cytosol. (S)-3-Hydroxybutanoyl-CoA hydro-lyase (EC 4.2.1.55), encoded by CP010523_2_2792.
- (R)-3-Hydroxybutanoyl-CoA <=> H2O + Crotonyl-CoA in the cytosol. (3R)-3-Hydroxybutanoyl-CoA hydro-lyase (EC 4.2.1.55), encoded by CP010523_2_2792.
- H2O + H+ + Crotonyl-CoA <=> 3-Hydroxybutanoyl-CoA in the cytosol. rxn03874 (EC 4.2.1.55), encoded by CP010523_2_2792.
- (S)-3-Hydroxydodecanoyl-CoA <=> H2O + (2E)-Dodecenoyl-CoA in the cytosol. (S)-3-Hydroxydodecanoyl-CoA hydro-lyase (EC 4.2.1.17), encoded by CP010523_2_1382 or CP010523_2_2785 or CP010523_2_2786 or CP010523_2_4884.
- (S)-3-Hydroxyhexadecanoyl-CoA <=> H2O + (2E)-Hexadecenoyl-CoA in the cytosol. (S)-3-Hydroxyhexadecanoyl-CoA hydro-lyase (EC 4.2.1.17), encoded by CP010523_2_1382 or CP010523_2_2785 or CP010523_2_2786 or CP010523_2_4884.
- (S)-Hydroxydecanoyl-CoA <=> H2O + (2E)-Decenoyl-CoA in the cytosol. (S)-Hydroxydecanoyl-CoA hydro-lyase (EC 4.2.1.17), encoded by CP010523_2_1382 or CP010523_2_2785 or CP010523_2_2786 or CP010523_2_4884.
- (S)-Hydroxyoctanoyl-CoA <=> H2O + (2E)-Octenoyl-CoA in the cytosol. (S)-Hydroxyoctanoyl-CoA hydro-lyase (EC 4.2.1.17), encoded by CP010523_2_1382 or CP010523_2_2785 or CP010523_2_2786 or CP010523_2_4884.
- (S)-Hydroxyhexanoyl-CoA <=> H2O + (2E)-Hexenoyl-CoA in the cytosol. (S)-Hydroxyhexanoyl-CoA hydro-lyase (EC 4.2.1.17), encoded by CP010523_2_1382 or CP010523_2_2785 or CP010523_2_2786 or CP010523_2_4884.
- NAD + 3alpha,7alpha,24-Trihydroxy-5beta-cholestanoyl-CoA <=> H+ + NADH + 3alpha,7alpha-Dihydroxy-5beta-24-oxocholestanoyl-CoA in the cytosol. 3alpha,7alpha,24-trihydroxy-5beta-cholestanoyl-CoA:NAD+ oxidoreductase (EC 1.1.1.35), encoded by CP010523_2_1382 or CP010523_2_2784 or CP010523_2_4884.
- CoA + 3alpha,7alpha-Dihydroxy-5beta-24-oxocholestanoyl-CoA => Propionyl-CoA + Chenodeoxyglycocholoyl-CoA in the cytosol. acetyl-CoA C-acyltransferase, putative / 3-ketoacyl-CoA thiolase, putative (EC 2.3.1.16, 2.3.1.9), encoded by CP010523_2_1381 or CP010523_2_2150 or CP010523_2_2710 or CP010523_2_2763 or CP010523_2_2782 or CP010523_2_4885 or CP010523_2_843.
- NAD + 3alpha,7alpha,12alpha,24-Tetrahydroxy-5beta-cholestanoyl-CoA <=> H+ + NADH + 3alpha,7alpha,12alpha-Trihydroxy-5beta-24-oxocholestanoyl-CoA in the cytosol. 3alpha,7alpha,12alpha,24-tetrahydroxy-5beta-cholestanoyl-CoA:NAD+ oxidoreductase (EC 1.1.1.35), encoded by CP010523_2_1382 or CP010523_2_2784 or CP010523_2_4884.
- NAD + (24R,25R)-3alpha,7alpha,12alpha,24-Tetrahydroxy-5beta-cholestan-26- oyl-CoA <=> H+ + NADH + 3alpha,7alpha,12alpha-Trihydroxy-5beta-24-oxocholestanoyl-CoA in the cytosol. 3alpha,7alpha,12alpha,24-tetrahydroxy-5beta-cholestanoyl-CoA:NAD+ oxidoreductase (EC 1.1.1.35), encoded by CP010523_2_1382 or CP010523_2_2784 or CP010523_2_4884.
- NAD + (Hydroxymethylphenyl)succinyl-CoA <=> H+ + NADH + Benzoylsuccinyl-CoA in the cytosol. (3S)-3-Hydroxyacyl-CoA:NAD+ oxidoreductase (EC 1.1.1.35), encoded by CP010523_2_1382 or CP010523_2_2784 or CP010523_2_4884.
- H+ + NADH + 3-Oxoadipyl-CoA => NAD + (3S)-3-Hydroxyadipyl-CoA in the cytosol. (S)-3-hydroxyacyl-CoA:NAD+ oxidoreductase (EC 1.1.1.35), encoded by CP010523_2_1382 or CP010523_2_2784 or CP010523_2_4884.
- (S)-3-Hydroxyacyl-CoA <=> H2O + trans-2-Enoyl-CoA in the cytosol. (3S)-3-Hydroxyacyl-CoA hydro-lyase (EC 4.2.1.17), encoded by CP010523_2_1382 or CP010523_2_2785 or CP010523_2_2786 or CP010523_2_4884.
- 3-Hydroxy-OPC8-CoA <=> H2O + trans-2-Enoyl-OPC8-CoA in the cytosol. rxn07679 (EC 4.2.1.17), encoded by CP010523_2_1382 or CP010523_2_2785 or CP010523_2_2786 or CP010523_2_4884.
- 3-Hydroxy-OPC6-CoA <=> H2O + trans-2-Enoyl-OPC6-CoA in the cytosol. rxn07683 (EC 4.2.1.17), encoded by CP010523_2_1382 or CP010523_2_2785 or CP010523_2_2786 or CP010523_2_4884.
- 3-Hydroxy-OPC4-CoA <=> H2O + trans-2-Enoyl-OPC4-CoA in the cytosol. rxn07687 (EC 4.2.1.17), encoded by CP010523_2_1382 or CP010523_2_2785 or CP010523_2_2786 or CP010523_2_4884.
- NAD + 3-Hydroxy-5-methylhex-4-enoyl-CoA <=> H+ + NADH + 5-Methyl-3-oxo-4-hexenoyl-CoA in the cytosol. 3-hydroxy-5-methylhex-4-enoyl-CoA:NAD+ oxidoreductase (EC 1.1.1.35), encoded by CP010523_2_1382 or CP010523_2_2784 or CP010523_2_4884.
- NAD + (S)-3-Hydroxyoctadecanoyl-CoA => H+ + NADH + 3-Oxostearoyl-CoA in the cytosol. 3-hydroxyacyl-CoA dehydrogenase (3-oxooctadecanoyl-CoA) (EC 1.1.1.35), encoded by CP010523_2_1382 or CP010523_2_2784 or CP010523_2_4884.
- CoA + 3-Oxostearoyl-CoA => H+ + Acetyl-CoA + Palmitoyl-CoA in the cytosol. 3-ketoacyl-CoA thiolase (EC 2.3.1.16, 2.3.1.9), encoded by CP010523_2_1381 or CP010523_2_2150 or CP010523_2_2710 or CP010523_2_2763 or CP010523_2_2782 or CP010523_2_4885 or CP010523_2_843.
- NAD + (2R)-3-hydroxy-2-methylpropanoate <=> H+ + NADH + (2S)-2-methyl-3-oxopropanoate in the cytosol. 3-Hydroxy-2-methylpropanoate:NAD+ oxidoreductase (EC 1.1.1.35), encoded by CP010523_2_1382 or CP010523_2_2784 or CP010523_2_4884.

Genes: CP010523_2_1381, CP010523_2_2150, CP010523_2_2710, CP010523_2_2763, CP010523_2_2782, CP010523_2_4885, CP010523_2_843, CP010523_2_1382, CP010523_2_2784, CP010523_2_4884, CP010523_2_2792, CP010523_2_2785, CP010523_2_2786